Pathway: Lysine biosynthesis - Bacillus sp. HBCD-sjtu
KEGG pathway bahb00300
Organism: Bacillus sp. HBCD-sjtu (Prokaryotes > Bacteria > Bacilli > Bacillus)
The steps and any description are KEGG's general ones. This genome's genes are matched to them by orthology.
Only part of this genome's gene assignments is listed here.
Class: Metabolism > Amino acid metabolism

Reactions:
* 2,3,4,5-Tetrahydrodipicolinate => N-Acetyl-L-2-amino-6-oxopimelate. 2,3,4,5-Tetrahydrodipicolinate + Acetyl-CoA + H2O <=> N-Acetyl-L-2-amino-6-oxopimelate + CoA (R04364, EC 2.3.1.89). Catalysed by tetrahydrodipicolinate N-acetyltransferase: dapD (CU648_06255).
